AGORA2 Streptococcus agalactiae LADL 90 503: Flavonoid, isoflavonoid, and polyphenol metabolism
Organism: Streptococcus agalactiae LADL 90 503
16 reactions and 11 genes.

1. S-Adenosyl-L-methionine:zymosterol C-methyltransferase (AMZMT)
   S-Adenosyl-L-methionine + zymosterol <-> S-Adenosyl-L-homocysteine + Fecosterol + H+  (cytosol)
   Genes: WP_000158596.1 or GBS90503_RS08620

2. S-Adenosyl-L-methionine: Cycloartenol Methyltransferase (CARTNLMT)
   S-Adenosyl-L-methionine + Cycloartenol <-> 24-Methylenecycloartanol + S-Adenosyl-L-homocysteine + H+  (cytosol)
   Genes: GBS90503_RS08620 or WP_000158596.1

3. S-Adenosyl-L-methionine:5,7,4-trihydroxyflavone 4-O-methyltransferase (SMTHFMT)
   S-Adenosyl-L-methionine + Apigenin <-> Acacetin + S-Adenosyl-L-homocysteine + H+  (cytosol)
   Genes: GBS90503_RS07875 or WP_000244913.1

4. hydroxycinnamoyl-CoA:anthocyanidin 3,5-diglucoside 5-O-glucoside-6-O-hydroxycinnamoyltransferase (HCCOAHCLT)
   Caffeoyl-CoA + Pelargonidin 3,5-di-beta-D-glucoside <-> CoA + H+ + Pelargonidin 3-glucoside 5-caffeoylglucoside  (cytosol)
   Genes: GBS90503_RS05645

5. hydroxycinnamoyl-CoA:anthocyanidin 3,5-diglucoside 5-O-glucoside-6-O-hydroxycinnamoyltransferase (HCCOAHCMLT)
   Caffeoyl-CoA + Delphinidin 3,5-diglucoside <-> CoA + Delphinidin 3-glucoside 5-caffoyl-glucoside + H+  (cytosol)
   Genes: GBS90503_RS05645

6. hydroxycinnamoyl-CoA:anthocyanidin 3,5-diglucoside 5-O-glucoside-6-O-hydroxycinnamoyltransferase (HCCOAHCT)
   4-coumaroyl-CoA(4-) + Pelargonidin 3,5-di-beta-D-glucoside <-> Pelargonidin 3-O-beta-D-glucoside 5-O-(6-coumaroyl-beta-D-glucoside) + CoA  (cytosol)
   Genes: GBS90503_RS05645

7. hydroxycinnamoyl-CoA:anthocyanidin 3,5-diglucoside 5-O-glucoside-6-O-hydroxycinnamoyltransferase (HCLCOAHCT)
   4-coumaroyl-CoA(4-) + Delphinidin 3,5-diglucoside <-> Delphinidin 3-O-beta-D-glucoside 5-O-(6-coumaroyl-beta-D-glucoside) + CoA  (cytosol)
   Genes: GBS90503_RS05645

8. hydroxycinnamoyl-CoA:anthocyanidin 3,5-diglucoside 5-O-glucoside-6-O-hydroxycinnamoyltransferase (HCMLCOAHCLT)
   Caffeoyl-CoA + Cyanin <-> Cyanidin 3-glucoside 5-caffeoylglucoside + CoA + H+  (cytosol)
   Genes: GBS90503_RS05645

9. hydroxycinnamoyl-CoA:anthocyanidin 3,5-diglucoside 5-O-glucoside-6-O-hydroxycinnamoyltransferase (HCMLCOAHCT)
   4-coumaroyl-CoA(4-) + Cyanin <-> Cyanidin 3-O-beta-D-glucoside 5-O-(6-coumaroyl-beta-D-glucoside) + CoA  (cytosol)
   Genes: GBS90503_RS05645

10. (R)-mandelate:NAD+ 2-oxidoreductase (MNDLTOR)
   NAD+ + (R)-Mandelate <-> Benzoylformate + H+ + NADH  (cytosol)
   Genes: GBS90503_RS03655 or WP_000542456.1

11. (R)-(+)-Citronellal:NAD+ Oxidoreductase (RCTRNLOR)
   H2O + NAD+ + (R)-(+)-Citronellal <-> Citronellate + 2 H+ + NADH  (cytosol)
   Genes: WP_000542456.1 or GBS90503_RS03655

12. (S)-(-)-Citronellal:NAD+ Oxidoreductase (SCTRNLOR)
   H2O + NAD+ + (S)-3,7-Dimethyloct-6-enal <-> Citronellate + 2 H+ + NADH  (cytosol)
   Genes: WP_000542456.1 or GBS90503_RS03655

13. thiomorpholine-3-carboxylate:NADP+ 5,6-oxidoreductase (TMCOR)
   NADP+ + Thiomorpholine 3-carboxylate <-> 3,4-Dehydrothiomorpholine-3-carboxylate + H+ + NADPH  (cytosol)
   Genes: QOR44_RS05405 or WP_000673637.1

14. thiomorpholine-3-carboxylate:NAD+ 5,6-oxidoreductase (TMRPNCOR)
   NAD+ + Thiomorpholine 3-carboxylate <-> 3,4-Dehydrothiomorpholine-3-carboxylate + H+ + NADH  (cytosol)
   Genes: QOR44_RS05405 or WP_000673637.1

15. violaxanthin-neoxanthin isomerase (epoxide-opening) (VXNTHNNI)
   Violaxanthin <-> Neoxanthin  (cytosol)
   Genes: GBS90503_RS10860 or WP_000049275.1

16. violaxanthin-neoxanthin isomerase (epoxide-opening) (VXTHNNXI)
   9-cis-Neoxanthin <-> 9-cis-Violaxanthin  (cytosol)
   Genes: GBS90503_RS10860 or WP_000049275.1

Genes: WP_000158596.1, GBS90503_RS08620, GBS90503_RS05645, GBS90503_RS03655, WP_000542456.1, GBS90503_RS07875, WP_000244913.1, QOR44_RS05405, WP_000673637.1, GBS90503_RS10860, WP_000049275.1